One subsystem of Lactobacillus crispatus ST1 (Tjmoutinho/Lactobacillus), a genome-scale metabolic model of Lactobacillus crispatus ST1: 42 reactions and 28 genes.
The model file names no subsystems; reactions are grouped by the subsystem or pathway that their identifiers have in BiGG, VMH, KEGG or MetaCyc, so a group may be only a fragment of its pathway.

- H2O + ATP -> ADP + Phosphate + H+ in the cytosol. ATP phosphohydrolase (protein-secreting) (EC 3.6.1.15, 3.6.1.3, 3.6.1.5), encoded by 748671_._3_._peg_._1675.
- H2O + Guanosine 3',5'-bis(diphosphate) -> PPi + GDP in the cytosol. guanosine-3',5'-bis(diphosphate) 3'-diphosphohydrolase (EC 3.1.7.2), encoded by 748671_._3_._peg_._961.
- ATP + AMP + H+ <-> 2 ADP in the cytosol. ATP:AMP phosphotransferase (EC 2.7.4.3), encoded by 748671_._3_._peg_._311.
- GTP + trdrd -> H2O + dGTP + trdox in the cytosol. 2'-Deoxyguanosine 5'-triphosphate:oxydized-thioredoxin 2'-oxidoreductase (EC 1.17.4.2), encoded by 748671_._3_._peg_._147.
- H2O + AMP -> Phosphate + Adenosine in the cytosol. Adenosine 5'-monophosphate phosphohydrolase (EC 3.1.3.5), encoded by 748671_._3_._peg_._1695 or 748671_._3_._peg_._280.
- H2O + Adenosine <-> D-Ribose + Adenine in the cytosol. Adenosine ribohydrolase (EC 3.2.2.1, 3.2.2.7, 3.2.2.8), encoded by 748671_._3_._peg_._862.
- H2O + Xanthosine <-> D-Ribose + XAN in the cytosol. Xanthosine ribohydrolase (EC 3.2.2.1, 3.2.2.8), encoded by 748671_._3_._peg_._862.
- H2O + Inosine <-> D-Ribose + HYXN in the cytosol. Inosine ribohydrolase (EC 3.2.2.1, 3.2.2.2, 3.2.2.8), encoded by 748671_._3_._peg_._862.
- H2O + Guanosine <-> D-Ribose + Guanine in the cytosol. Guanosine ribohydrolase (EC 3.2.2.1, 3.2.2.8), encoded by 748671_._3_._peg_._862.
- PRPP + Guanine -> PPi + H+ + GMP in the cytosol. GMP:diphosphate 5-phospho-alpha-D-ribosyltransferase (EC 2.4.2.22, 2.4.2.7, 2.4.2.8), encoded by 748671_._3_._peg_._1689 or 748671_._3_._peg_._593.
- NADPH + 2 H+ + GMP -> NADP + NH3 + IMP in the cytosol. inosine-5'-phosphate:NADP+ oxidoreductase (aminating) (EC 1.6.6.8, 1.7.1.7), encoded by 748671_._3_._peg_._1895.
- GTP + L-Aspartate + IMP -> Phosphate + GDP + 2 H+ + Adenylosuccinate in the cytosol. IMP:L-aspartate ligase (GDP-forming) (EC 6.3.4.4), encoded by 748671_._3_._peg_._1894.
- Adenylosuccinate <-> AMP + Fumarate in the cytosol. N6-(1,2-dicarboxyethyl)AMP AMP-lyase (fumarate-forming) (EC 4.3.2.2), encoded by 748671_._3_._peg_._1893 or 748671_._3_._peg_._1893.
- SAICAR <-> H+ + Fumarate + AICAR in the cytosol. 1-(5'-Phosphoribosyl)-5-amino-4-(N-succinocarboxamide)-imidazole AMP-lyase (EC 4.3.2.2), encoded by 748671_._3_._peg_._1893 or 748671_._3_._peg_._1893.
- H2O + IMP -> Phosphate + Inosine in the cytosol. Inosine 5'-monophosphate phosphohydrolase (EC 3.1.3.5, 3.1.3.99), encoded by 748671_._3_._peg_._1695 or 748671_._3_._peg_._280.
- H2O + NAD + IMP <-> NADH + H+ + XMP in the cytosol. IMP:NAD+ oxidoreductase (EC 1.1.1.205), encoded by 748671_._3_._peg_._193.
- H2O + XMP -> Phosphate + Xanthosine in the cytosol. Xanthosine 5'-phosphate phosphohydrolase (EC 3.1.3.5), encoded by 748671_._3_._peg_._1695 or 748671_._3_._peg_._280.
- H2O + GMP -> Phosphate + Guanosine in the cytosol. Guanosine 5'-monophosphate phosphohydrolase (EC 3.1.3.5), encoded by 748671_._3_._peg_._1695 or 748671_._3_._peg_._280.
- ATP + H+ + GMP <-> ADP + GDP in the cytosol. ATP:GMP phosphotransferase (EC 2.7.4.8), encoded by 748671_._3_._peg_._1308 or 748671_._3_._peg_._1308.
- H2O + H+ + Guanine -> NH3 + XAN in the cytosol. Guanine aminohydrolase (EC 3.5.4.3), encoded by 748671_._3_._peg_._1483.
- PRPP + XAN -> PPi + H+ + XMP in the cytosol. XMP:pyrophosphate phosphoribosyltransferase (EC 2.4.2.22, 2.4.2.8), encoded by (748671_._3_._peg_._1689 or 748671_._3_._peg_._593) or 748671_._3_._peg_._229.
- PRPP + HYXN -> PPi + H+ + IMP in the cytosol. IMP:diphosphate phospho-D-ribosyltransferase (EC 2.4.2.8), encoded by 748671_._3_._peg_._1689 or 748671_._3_._peg_._593.
- PRPP + Adenine -> PPi + AMP + H+ in the cytosol. AMP:diphosphate phospho-D-ribosyltransferase (EC 2.4.2.7, 2.4.2.8), encoded by 748671_._3_._peg_._1232.
- ATP + Adenosine <-> ADP + AMP + H+ in the cytosol. ATP:adenosine 5'-phosphotransferase (EC 2.7.1.20, 2.7.1.74), encoded by 748671_._3_._peg_._1503.
- H2O + H+ + Adenosine -> NH3 + Inosine in the cytosol. Adenosine aminohydrolase (EC 3.5.4.4), encoded by 748671_._3_._peg_._1483.
- H2O + ADPribose -> AMP + 2 H+ + ribose-5-phosphate in the cytosol. ADPribose ribophosphohydrolase (EC 3.6.1.-, 3.6.1.13, 3.6.1.21), encoded by 748671_._3_._peg_._815.
- ADP + trdrd -> H2O + dADP + trdox in the cytosol. 2'-Deoxyadenosine 5'-diphosphate:oxidized-thioredoxin 2'-oxidoreductase (EC 1.17.4.1), encoded by 748671_._3_._peg_._1749 and 748671_._3_._peg_._1750.
- ATP + H+ + dAMP <-> ADP + dADP in the cytosol. ATP:dAMP phosphotransferase (EC 2.7.4.11, 2.7.4.3), encoded by 748671_._3_._peg_._311.
- ATP + GTP <-> AMP + 2 H+ + Guanosine 5'-triphosphate,3'-diphosphate in the cytosol. ATP:GTP 3'-diphosphotransferase (EC 2.7.6.5), encoded by 748671_._3_._peg_._961 or (748671_._3_._peg_._1375 or 748671_._3_._peg_._636).
- ATP -> PPi + H+ + cAMP in the cytosol. ATP diphosphate-lyase (cyclizing; 3',5'-cyclic-AMP-forming) (EC 4.6.1.1), encoded by 748671_._3_._peg_._635 or 748671_._3_._peg_._635.
- H2O + 2',3'-Cyclic AMP -> H+ + 3'-AMP in the cytosol. 2',3'-Cyclic AMP 3'-nucleotidohydrolase (EC 3.1.4.16), encoded by 748671_._3_._peg_._981.
- H2O + 2',3'-Cyclic GMP -> H+ + Gp in the cytosol. 2',3'-Cyclic GMP 3'-nucleotidohydrolase (EC 3.1.4.16), encoded by 748671_._3_._peg_._981.
- GDP + trdrd -> H2O + dGDP + trdox in the cytosol. 2'-Deoxyguanosine 5'-diphosphate:oxidized-thioredoxin 2'-oxidoreductase (EC 1.17.4.1), encoded by 748671_._3_._peg_._1749 and 748671_._3_._peg_._1750.
- ATP + H+ + dGMP <-> ADP + dGDP in the cytosol. ATP:(d)GMP phosphotransferase (EC 2.7.4.12, 2.7.4.8), encoded by 748671_._3_._peg_._1308 or 748671_._3_._peg_._1308.
- H2O + 5-Hydroxyisourate -> H+ + 5-Hydroxy-2-oxo-4-ureido-2,5-dihydro-1H-imidazole-5-carboxylate in the cytosol. 5-Hydroxyisourate amidohydrolase (EC 3.5.2.17), encoded by 748671_._3_._peg_._1344.
- 5-Hydroxy-2-oxo-4-ureido-2,5-dihydro-1H-imidazole-5-carboxylate -> CO2 + (R)-Allantoin in the cytosol. rxn04457, no gene assigned.
- ATP + trdrd -> H2O + dATP + trdox in the cytosol. 2'-Deoxyadenosine 5'-triphosphate:oxydized-thioredoxin 2'-oxidoreductase (EC 1.17.4.2), encoded by 748671_._3_._peg_._147.
- H2O + dGMP -> Phosphate + Deoxyguanosine in the cytosol. 2'-Deoxyguanosine 5'-monophosphate phosphohydrolase (EC 3.1.3.5), encoded by 748671_._3_._peg_._1695 or 748671_._3_._peg_._280.
- ATP + Deoxyguanosine <-> ADP + H+ + dGMP in the cytosol. ATP:deoxyguanosine 5'-phosphotransferase (EC 2.7.1.113), encoded by ((748671_._3_._peg_._1950 or 748671_._3_._peg_._1951) and (748671_._3_._peg_._1950 or 748671_._3_._peg_._1951)) or (748671_._3_._peg_._1950 or 748671_._3_._peg_._1951).
- ATP + Deoxyadenosine <-> ADP + H+ + dAMP in the cytosol. ATP:deoxyadenosine 5'-phosphotransferase (EC 2.7.1.76), encoded by (748671_._3_._peg_._1950 or 748671_._3_._peg_._1951) and (748671_._3_._peg_._1950 or 748671_._3_._peg_._1951).
- H2O + dAMP -> Phosphate + Deoxyadenosine in the cytosol. 2'-Deoxyadenosine 5'-monophosphate phosphohydrolase (EC 3.1.3.5), encoded by 748671_._3_._peg_._1695 or 748671_._3_._peg_._280.
- H2O + H+ + Deoxyadenosine -> NH3 + Deoxyinosine in the cytosol. Deoxyadenosine aminohydrolase (EC 3.5.4.4), encoded by 748671_._3_._peg_._1483.

Subsystem: Purine metabolism